Pathway: Streptomycin biosynthesis - Bacillus pumilus SH-B9
KEGG pathway bpus00521
Organism: Bacillus pumilus SH-B9 (Prokaryotes > Bacteria > Bacilli > Bacillus)
Projected from a reference pathway through KEGG orthologs, so not all of it need apply to this organism.
Class: Metabolism > Biosynthesis of other secondary metabolites

[dTDP-L-Rha biosynthesis, Glc-1P => dTDP-L-Rha (module M00793, complete in this genome)]
1) D-Glucose 1-phosphate => dTDP-glucose. dTTP + D-Glucose 1-phosphate <=> Diphosphate + dTDP-glucose (R02328, EC 2.7.7.24). Catalysed by glucose-1-phosphate thymidylyltransferase: UP12_17650.
2) dTDP-glucose => dTDP-4-oxo-6-deoxy-D-glucose. dTDP-glucose <=> dTDP-4-oxo-6-deoxy-D-glucose + H2O (R06513, EC 4.2.1.46). Catalysed by dTDP-glucose 4,6-dehydratase: UP12_17645.
3) dTDP-4-oxo-6-deoxy-D-glucose <=> dTDP-4-dehydro-beta-L-rhamnose (R06514, EC 5.1.3.13). Catalysed by dTDP-4-dehydrorhamnose 3,5-epimerase: UP12_17635.
4) dTDP-4-dehydro-beta-L-rhamnose => dTDP-L-rhamnose. dTDP-L-rhamnose + NADP+ <=> dTDP-4-dehydro-beta-L-rhamnose + NADPH + H+ (R02777, EC 1.1.1.133). Catalysed by dTDP-4-dehydrorhamnose reductase: UP12_17640.

[Further reactions]
D-Glucose 1-phosphate <=> D-Glucose 6-phosphate (R08639, EC 5.4.2.2). Catalysed by phosphoglucomutase: UP12_04805.
1D-myo-Inositol 3-phosphate => myo-Inositol. 1D-myo-Inositol 3-phosphate + H2O <=> myo-Inositol + Orthophosphate (R01187, EC 3.1.3.25). Catalysed by myo-inositol-1(or 4)-monophosphatase: UP12_07110.
D-Glucose => D-Glucose 6-phosphate. ATP + D-Glucose <=> ADP + D-Glucose 6-phosphate (R00299, EC 2.7.1.2). Catalysed by glucokinase: UP12_11250.

[Modules complete in this genome]
dTDP-L-Rha biosynthesis, Glc-1P => dTDP-L-Rha (M00793)
